Path2Models BMID000000142058: Lysine degradation
Organism: Sulfolobus islandicus (strain HVE10/4)
4 reactions and 10 genes.
The model assigns no subsystems; reactions are grouped by the KEGG pathway of their KEGG reaction, so a group may be only a fragment of its pathway. Arrows are two-way because the pipeline did not curate directions.

1. Acetyl-CoA:acetyl-CoA C-acetyltransferase, EC 2.3.1.16, 2.3.1.9
   CoA + acetoacetyl-CoA(4-) ⇌ 2 acetyl-CoA(4-)  (intracellular)
   Genes: SIH_RS00870 [SiH_0179] or SIH_RS01440 [SiH_0294] or SIH_RS03275 [SiH_0621] or SIH_RS03280 [SiH_0622] or SIH_RS12395 [SiH_2378] or SIH_RS13665 [SiH_2640]
   KEGG R00238

2. L-2-aminoadipate:2-oxoglutarate aminotransferase, EC 2.6.1.39
   2-oxoglutarate + L-2-aminoadipate ⇌ 2-oxoadipate(2-) + L-glutamate  (intracellular)
   Genes: SIH_RS10330 [SiH_1966]
   KEGG R01939

3. (S)-3-Hydroxybutanoyl-CoA hydro-lyase, EC 4.2.1.-, 4.2.1.116, 4.2.1.17, 4.2.1.55
   H2O + crotonoyl-CoA(4-) ⇌ (S)-3-hydroxybutanoyl-CoA(4-)  (intracellular)
   Genes: SIH_RS01510 [SiH_0309]
   KEGG R03026

4. (S)-3-Hydroxybutanoyl-CoA:NAD+ oxidoreductase, EC 1.1.1.157, 1.1.1.211, 1.1.1.35
   H(+) + NADH(2-) + acetoacetyl-CoA(4-) ⇌ (S)-3-hydroxybutanoyl-CoA(4-) + NAD(+)  (intracellular)
   Genes: SIH_RS01510 [SiH_0309] or SIH_RS11990 [SiH_2299] or SIH_RS12405 [SiH_2380]
   KEGG R01975